One subsystem of SRR9222396.asm1 (Gibbons-Lab/2021_microbiome_course_data), a genome-scale metabolic model of an organism or community that the file does not name: 23 reactions and 22 genes.
The model file names no subsystems; reactions are grouped by the subsystem or pathway that their identifiers have in BiGG, VMH, KEGG or MetaCyc, so a group may be only a fragment of its pathway.

- ADP [cytosol] + 4 H+ [periplasm] + Phosphate [cytosol] <=> ATP [cytosol] + H2O [cytosol] + 3 H+ [cytosol]. ATP synthase (four protons for one ATP) (periplasm) (EC 3.6.3.14), encoded by (k141_162_76 and k141_162_77 and k141_162_82) or (k141_162_77 and k141_162_78 and k141_162_82) or (k141_162_76 and k141_162_77 and k141_162_78 and k141_162_82).
- ATP [cytosol] + Calcium [extracellular space] + H2O [cytosol] => ADP [cytosol] + Calcium [cytosol] + H+ [cytosol] + Phosphate [cytosol]. Calcium transport via ABC system (EC 3.6.3.8), encoded by k141_155_4 or k141_155_53.
- 2 H+ [cytosol] + 0.5 O2 [cytosol] + Ubiquinol-8 [cytosol] => H2O [cytosol] + 2 H+ [extracellular space] + Ubiquinone-8 [cytosol]. Cytochrome oxidase bd (ubiquinol-8: 2 protons), encoded by k141_151_7.
- Glycerol 3-phosphate + Ubiquinone-8 => Dihydroxyacetone phosphate + Ubiquinol-8 in the cytosol. Glycerol-3-phosphate dehydrogenase (ubiquinone-8), encoded by k141_67_10.
- D-Glucose [periplasm] + H2O [periplasm] + Ubiquinone-8 [cytosol] => D-Gluconate [periplasm] + H+ [periplasm] + Ubiquinol-8 [cytosol]. Glucose dehydrogenase (ubiquinone-8 as acceptor) (periplasm), no gene assigned.
- 4 H+ [cytosol] + NADH [cytosol] + Ubiquinone-8 [cytosol] => 3 H+ [periplasm] + NAD+ [cytosol] + Ubiquinol-8 [cytosol]. NADH dehydrogenase (ubiquinone-8 & 3 protons) (periplasm) (EC 1.6.5.3), encoded by k141_107_4.
- H+ + NADH + Ubiquinone-8 => NAD+ + Ubiquinol-8 in the cytosol. NADH dehydrogenase (ubiquinone-8 ), encoded by k141_107_4.
- NAD+ + NADPH => NADH + NADP+ in the cytosol. NAD transhydrogenase (EC 1.6.1.1, 1.6.1.2, 1.6.1.3), encoded by k141_176_72.
- 5 H+ + 3 NADH + Nitrite => 2 H2O + 3 NAD+ + Ammonium in the cytosol. Nitrite Reductase (NADH) (EC 1.7.1.15, 1.7.1.4), encoded by k141_176_1 or k141_81_59.
- ATP + Phosphate => ADP + Diphosphate in the cytosol. Polyphosphate kinase, encoded by k141_151_2 or k141_246_217.
- ATP + Diphosphate => ADP + Inorganic triphosphate in the cytosol. Polyphosphate kinase, encoded by k141_151_2 or k141_246_217.
- Ubiquinol-8 [cytosol] + Tetrathionate [periplasm] => 2 H+ [periplasm] + Ubiquinone-8 [cytosol] + 2 Thiosulfate [periplasm]. Tetrathionate Dehydrogenase ubiquinone 8  periplasm, encoded by k141_81_60.
- H+ + NADPH + Oxidized thioredoxin => NADP+ + Reduced thioredoxin in the cytosol. Thioredoxin reductase (NADPH) (EC 1.6.4.5, 1.8.1.9), encoded by k141_243_2 or k141_243_3 or k141_41_5 or k141_75_16 or (k141_243_3 and k141_75_16) or (k141_22_7 and k141_243_3 and k141_75_16).
- Ubiquinol-8 [cytosol] + Trithionate [extracellular space] => 4 H+ [cytosol] + Ubiquinone-8 [cytosol] + Sulfite [extracellular space] + Thiosulfate [extracellular space]. Trithionate Reductase, encoded by k141_81_60.
- 2 H+ [cytosol] + Menaquinol 8 [cytosol] + 0.5 O2 [cytosol] => H2O [cytosol] + 2 H+ [periplasm] + Menaquinone 8 [cytosol]. Cytochrome oxidase bd (menaquinol-8: 2 protons) (periplasm), encoded by k141_112_16 and k141_151_7.
- H+ + Menaquinone 8 + NADH => Menaquinol 8 + NAD+ in the cytosol. NADH dehydrogenase (menaquinone-8 & 0 protons), encoded by k141_107_4.
- Menaquinol 8 [cytosol] + Tetrathionate [periplasm] => 2 H+ [periplasm] + Menaquinone 8 [cytosol] + 2 Thiosulfate [periplasm]. Tetrathionate Dehydrogenase menaquinone 8  periplasm, encoded by k141_81_60.
- 4 H+ [cytosol] + Menaquinone 8 [cytosol] + NADH [cytosol] => 3 H+ [periplasm] + Menaquinol 8 [cytosol] + NAD+ [cytosol]. NADH dehydrogenase (menaquinone-8 & 3 protons) (periplasm) (EC 1.6.5.3), encoded by k141_107_4.
- Menaquinol 8 [cytosol] + Trithionate [periplasm] => 4 H+ [cytosol] + Menaquinone 8 [cytosol] + Sulfite [periplasm] + Thiosulfate [periplasm]. Trithionate Reductase, encoded by k141_81_60.
- H+ + Menaquinone 8 + NADPH => Menaquinol 8 + NADP+ in the cytosol. NADPH Quinone Reductase (Menaquinone-8), encoded by k141_170_53.
- 2-Demethylmenaquinone 8 [cytosol] + 4 H+ [cytosol] + NADH [cytosol] => 2-Demethylmenaquinol 8 [cytosol] + 3 H+ [periplasm] + NAD+ [cytosol]. NADH dehydrogenase (demethylmenaquinone-8 & 3 protons) (periplasm) (EC 1.6.5.3), encoded by k141_107_4.
- 2-Demethylmenaquinol 8 [cytosol] + Tetrathionate [periplasm] => 2-Demethylmenaquinone 8 [cytosol] + 2 H+ [periplasm] + 2 Thiosulfate [periplasm]. Tetrathionate Dehydrogenase Demethylmenaquinol 8 periplasm, encoded by k141_81_60.
- 2-Demethylmenaquinone 8 + H+ + NADH => 2-Demethylmenaquinol 8 + NAD+ in the cytosol. NADH dehydrogenase (demethylmenaquinone-8 & 0 protons), encoded by k141_107_4.

Subsystem: Oxidative Phosphorylation